Teichoic acid biosynthesis - Pseudomonas aeruginosa PA38182
KEGG pathway paeu00552
Organism: Pseudomonas aeruginosa PA38182 (Prokaryotes > Bacteria > other Gammaproteobacteria > Pseudomonas)
Projected from a reference pathway through KEGG orthologs, so not all of it need apply to this organism.
Only part of this genome's gene assignments is listed here.
Class: Metabolism > Glycan biosynthesis and metabolism

Teichoic acids (TAs) are a class of cell surface glycopolymers found in the cell wall of Gram-positive bacteria. They are anionic polymers consisting of glycerol phosphate (GroP) or ribitol phosphate (RboP) repeat units linked by phosphodiester bonds. There are two types of teichoic acids: wall teichoic acid (WTA), which is attached to peptidoglycan by a disaccharide linkage unit, and lipoteichoic acid (LTA), which is attached to the plasma membrane by the Glc-DAG anchor. The repat units of both WTA and LTA may further be modified by glycosyl residues and/or D-alanine esters, generating structural variations.

## Reactions
di-trans,poly-cis-Undecaprenyl diphosphate => di-trans,poly-cis-Undecaprenyl phosphate. di-trans,poly-cis-Undecaprenyl diphosphate + H2O <=> di-trans,poly-cis-Undecaprenyl phosphate + Orthophosphate (R05627, EC 3.6.1.27). Catalysed by undecaprenyl-diphosphatase: bacA (BN889_02121).
UDP-N-acetyl-alpha-D-glucosamine => UDP-2-acetamido-4-dehydro-2,6-dideoxyglucose. UDP-N-acetyl-alpha-D-glucosamine <=> UDP-2-acetamido-4-dehydro-2,6-dideoxyglucose + H2O (R10266, EC 4.2.1.135). Catalysed by UDP-N-acetylglucosamine 4,6-dehydratase: BN889_06732.
